One subsystem of EMBL GEMs Gluconobacter oxydans 621H, a genome-scale metabolic model of Gluconobacter oxydans 621H: 3 reactions and 1 gene.
The model file names no subsystems; reactions are grouped by the subsystem or pathway that their identifiers have in BiGG, VMH, KEGG or MetaCyc, so a group may be only a fragment of its pathway.

- ATP + Deoxyadenosine -> ADP + DAMP + H+ in the cytosol. Deoxyadenosine kinase (EC 2.7.1.76), no gene assigned.
- ATP + Deoxyguanosine -> ADP + DGMP + H+ in the cytosol. Deoxyguanosine kinase (EC 2.7.1.113, 2.7.1.145, 2.7.1.74), no gene assigned.
- Guanosine + H2O -> Guanine + D-Ribose in the cytosol. Gnnuc (EC 3.2.2.8), encoded by WP_011252514.1.

Subsystem: Purine metabolism